Lactobacillus plantarum strain CIP104448 (Tjmoutinho/Lactobacillus): Anthocyanin biosynthesis
Organism: Lactiplantibacillus plantarum
6 reactions and 1 gene.
The model file names no subsystems; reactions are grouped by the subsystem or pathway that their identifiers have in BiGG, VMH, KEGG or MetaCyc, so a group may be only a fragment of its pathway.

1. hydroxycinnamoyl-CoA:anthocyanidin 3,5-diglucoside 5-O-glucoside-6'''-O-hydroxycinnamoyltransferase (rxn07670_c), EC 2.3.1.153
   4-Coumaroyl-CoA + Pelargonin <-> CoA + Pelargonidin 3-O-beta-D-glucoside 5-O-(6-coumaroyl-beta-D-glucoside)  (cytosol)
   Genes: 1590_._145_._peg_._365

2. hydroxycinnamoyl-CoA:anthocyanidin 3,5-diglucoside 5-O-glucoside-6'''-O-hydroxycinnamoyltransferase (rxn07721_c), EC 2.3.1.153
   Caffeoyl-CoA + Cyanin <-> CoA + Cyanidin 3-glucoside 5-caffeoylglucoside  (cytosol)
   Genes: 1590_._145_._peg_._365

3. hydroxycinnamoyl-CoA:anthocyanidin 3,5-diglucoside 5-O-glucoside-6'''-O-hydroxycinnamoyltransferase (rxn07734_c), EC 2.3.1.153
   Caffeoyl-CoA + Delphin <-> CoA + Delphinidin 3-glucoside 5-caffoyl-glucoside  (cytosol)
   Genes: 1590_._145_._peg_._365

4. hydroxycinnamoyl-CoA:anthocyanidin 3,5-diglucoside 5-O-glucoside-6'''-O-hydroxycinnamoyltransferase (rxn07673_c), EC 2.3.1.153
   4-Coumaroyl-CoA + Delphin <-> CoA + Delphinidin 3-O-beta-D-glucoside 5-O-(6-coumaroyl-beta-D-glucoside)  (cytosol)
   Genes: 1590_._145_._peg_._365

5. hydroxycinnamoyl-CoA:anthocyanidin 3,5-diglucoside 5-O-glucoside-6'''-O-hydroxycinnamoyltransferase (rxn07720_c), EC 2.3.1.153
   Caffeoyl-CoA + Pelargonin <-> CoA + Pelargonidin 3-glucoside 5-caffeoylglucoside  (cytosol)
   Genes: 1590_._145_._peg_._365

6. hydroxycinnamoyl-CoA:anthocyanidin 3,5-diglucoside 5-O-glucoside-6'''-O-hydroxycinnamoyltransferase (rxn07672_c), EC 2.3.1.153
   4-Coumaroyl-CoA + Cyanin <-> CoA + Cyanidin 3-O-beta-D-glucoside 5-O-(6-coumaroyl-beta-D-glucoside)  (cytosol)
   Genes: 1590_._145_._peg_._365